One subsystem of Path2Models BMID000000141256, a genome-scale metabolic model of Burkholderia sp. CCGE1001: 34 reactions and 59 genes.
The model assigns no subsystems; reactions are grouped by the KEGG pathway of their KEGG reaction, so a group may be only a fragment of its pathway. Arrows are two-way because the pipeline did not curate directions.

1. GDP-L-fucose:NADP+ 4-oxidoreductase (3,5-epimerizing), EC 1.1.1.271
   H(+) + GDP-4-dehydro-6-deoxy-alpha-D-mannose(2-) + NADPH <-> GDP-beta-L-fucose(2-) + NADP(+)  (intracellular)
   Genes: BC1001_0524

2. UDP-N-acetylmuramate:NADP+ oxidoreductase, EC 1.1.1.158
   H(+) + UDP-N-acetyl-3-O-(1-carboxylatovinyl)-alpha-D-glucosamine + NADPH <-> NADP(+) + UDP-N-acetyl-alpha-D-muramate  (intracellular)
   Genes: BC1001_2856 or MetaCyc_GI28_2905_MONOMER

3. CDP-4-dehydro-3,6-dideoxy-D-glucose:NADP+ 3-oxydoreductase, EC 1.17.1.1
   H(+) + CDP-4-dehydro-6-deoxy-D-glucose(2-) + NADPH <-> CDP-4-dehydro-3,6-dideoxy-D-glucose(2-) + H2O + NADP(+)  (intracellular)
   Genes: BC1001_2784

4. CDP-4-dehydro-3,6-dideoxy-D-glucose:NAD+ 3-oxydoreductase, EC 1.17.1.1
   H(+) + NADH(2-) + CDP-4-dehydro-6-deoxy-D-glucose(2-) <-> CDP-4-dehydro-3,6-dideoxy-D-glucose(2-) + H2O + NAD(+)  (intracellular)
   Genes: BC1001_2784

5. UDP-glucose:NAD+ 6-oxidoreductase, EC 1.1.1.22
   H2O + UDP-D-glucose(2-) + 2 NAD(+) <-> 3 H(+) + 2 NADH(2-) + UDP-alpha-D-glucuronate(3-)  (intracellular)
   Genes: BC1001_1658 or BC1001_2627 or MetaCyc_GI28_1673_MONOMER or MetaCyc_GI28_2669_MONOMER

6. UDP-N-acetylmuramate:NADP+ oxidoreductase, EC 1.1.1.158
   H(+) + NADH(2-) + UDP-N-acetyl-3-O-(1-carboxylatovinyl)-alpha-D-glucosamine <-> UDP-N-acetyl-alpha-D-muramate + NAD(+)  (intracellular)
   Genes: BC1001_2856

7. GDP-mannose 4,6-hydro-lyase (GDP-4-dehydro-6-deoxy-D-mannose-forming), EC 4.2.1.47
   H2O + GDP-4-dehydro-6-deoxy-alpha-D-mannose(2-) <-> GDP-alpha-D-mannose  (intracellular)
   Genes: BC1001_0523 or BC1001_1649 or MetaCyc_GI28_528_MONOMER or MetaCyc_GI28_1664_MONOMER

8. GTP:alpha-D-mannose-1-phosphate guanylyltransferase, EC 2.7.7.13
   H(+) + GTP + alpha-D-mannose 1-phosphate(2-) <-> diphosphate(3-) + GDP-alpha-D-mannose  (intracellular)
   Genes: BC1001_0519 or BC1001_0657 or BC1001_1660 or BC1001_5448 or MetaCyc_GI28_662_MONOMER or MetaCyc_GI28_1675_MONOMER

9. GDP:D-mannose-1-phosphate guanylyltransferase, EC 2.7.7.22
   H(+) + GDP-alpha-D-mannose + phosphate <-> H(+) + GDP(2-) + alpha-D-mannose 1-phosphate(2-)  (intracellular)
   Genes: BC1001_0519 or BC1001_0657 or BC1001_1660 or BC1001_5448

10. D-mannose 6-phosphate 1,6-phosphomutase, EC 5.4.2.8
   alpha-D-mannose 1-phosphate(2-) <-> D-mannopyranose 6-phosphate(2-)  (intracellular)
   Genes: BC1001_0692 or MetaCyc_GI28_697_MONOMER

11. D-mannose-6-phosphate aldose-ketose-isomerase, EC 5.3.1.8
   beta-D-fructofuranose 6-phosphate(2-) <-> D-mannopyranose 6-phosphate(2-)  (intracellular)
   Genes: BC1001_0519 or BC1001_1660 or BC1001_4844 or BC1001_5448 or MetaCyc_GI28_5523_MONOMER or MetaCyc_GI28_524_MONOMER

12. UTP:alpha-D-glucose-1-phosphate uridylyltransferase, EC 2.7.7.9
   H(+) + diphosphate(3-) + UDP-D-glucose(2-) <-> H(+) + UTP (3-) + alpha-D-glucose 1-phosphate(2-)  (intracellular)
   Genes: BC1001_1641 or BC1001_2447 or MetaCyc_GI28_4693_MONOMER or MetaCyc_GI28_1656_MONOMER or MetaCyc_GI28_2481_MONOMER

13. alpha-D-Glucose 1-phosphate 1,6-phosphomutase, EC 5.4.2.10, 5.4.2.2, 5.4.2.5, 5.4.2.6, 5.4.2.8
   alpha-D-glucose 6-phosphate(2-) <-> alpha-D-glucose 1-phosphate(2-)  (intracellular)
   Genes: BC1001_0692 or MetaCyc_GI28_697_MONOMER

14. ATP:alpha-D-glucose-1-phosphate adenylyltransferase, EC 2.7.7.27
   H(+) + ATP + alpha-D-glucose 1-phosphate(2-) <-> diphosphate(3-) + ADP-D-glucose  (intracellular)
   Genes: BC1001_1270 or MetaCyc_GI28_1285_MONOMER

15. UTP:N-acetyl-alpha-D-glucosamine-1-phosphate uridylyltransferase, EC 2.7.7.23
   H(+) + diphosphate(3-) + UDP-N-acetyl-alpha-D-glucosamine(2-) <-> H(+) + UTP (3-) + N-acetyl-alpha-D-glucosamine 1-phosphate(2-)  (intracellular)
   Genes: BC1001_3331 or MetaCyc_GI28_3398_MONOMER

16. Acetyl-CoA:D-glucosamine-1-phosphate N-acetyltransferase, EC 2.3.1.157
   H(+) + CoA + N-acetyl-alpha-D-glucosamine 1-phosphate(2-) <-> acetyl-CoA(4-) + alpha-D-glucosamine 1-phosphate(1-)  (intracellular)
   Genes: BC1001_3331 or MetaCyc_GI28_3398_MONOMER

17. acetyl-CoA:D-glucosamine-6-phosphate N-acetyltransferase, EC 2.3.1.4
   H(+) + CoA + N-acetyl-D-glucosamine 6-phosphate <-> acetyl-CoA(4-) + 2-ammonio-2-deoxy-D-glucopyranose 6-phosphate(1-)  (intracellular)
   Genes: BC1001_0283

18. L-glutamine:D-fructose-6-phosphate isomerase (deaminating), EC 2.6.1.16
   L-glutamine zwitterion + beta-D-fructofuranose 6-phosphate(2-) <-> 2-ammonio-2-deoxy-D-glucopyranose 6-phosphate(1-) + L-glutamate  (intracellular)
   Genes: BC1001_0284 or BC1001_3330 or MetaCyc_GI28_3844_MONOMER or MetaCyc_GI28_3397_MONOMER or MetaCyc_GI28_287_MONOMER

19. N-Acetyl-D-glucosamine-6-phosphate amidohydrolase, EC 3.5.1.25
   H2O + N-acetyl-D-glucosamine 6-phosphate <-> acetate + 2-ammonio-2-deoxy-D-glucopyranose 6-phosphate(1-)  (intracellular)
   Genes: BC1001_0283 or MetaCyc_GI28_286_MONOMER

20. Chitin amidohydrolase, EC 3.5.1.41
   H2O + chitin <-> acetate + chitosan  (intracellular)
   Genes: MetaCyc_GI28_1469_MONOMER

21. D-Glucosamine 1-phosphate 1,6-phosphomutase, EC 5.4.2.10, 5.4.2.2
   alpha-D-glucosamine 1-phosphate(1-) <-> 2-ammonio-2-deoxy-D-glucopyranose 6-phosphate(1-)  (intracellular)
   Genes: BC1001_2499 or MetaCyc_GI28_2535_MONOMER

22. D-glucosamine-6-phosphate aminohydrolase (ketol isomerizing), EC 3.5.99.6
   H2O + 2-ammonio-2-deoxy-D-glucopyranose 6-phosphate(1-) <-> NH4(+) + beta-D-fructofuranose 6-phosphate(2-)  (intracellular)
   Genes: BC1001_0284 or BC1001_3330

23. alpha-D-Glucose 6-phosphate ketol-isomerase, EC 5.3.1.9
   beta-D-fructofuranose 6-phosphate(2-) <-> alpha-D-glucose 6-phosphate(2-)  (intracellular)
   Genes: BC1001_1697 or MetaCyc_GI28_1712_MONOMER

24. ATP:alpha-D-glucose 6-phosphotransferase, EC 2.7.1.1, 2.7.1.2
   H(+) + alpha-D-glucose 6-phosphate(2-) + ADP <-> ATP + alpha-D-glucose  (intracellular)
   Genes: BC1001_0783 or BC1001_4707

25. Polyphosphate:D-glucose 6-phosphotransferase, EC 2.7.1.63
   an oligophosphate + alpha-D-glucose <-> an oligophosphate + alpha-D-glucose 6-phosphate(2-)  (intracellular)
   Genes: BC1001_4707 or BC1001_0783

26. ATP:D-fructose 6-phosphotransferase, EC 2.7.1.1, 2.7.1.4
   H(+) + ADP + beta-D-fructofuranose 6-phosphate(2-) <-> beta-D-fructofuranose + ATP  (intracellular)
   Genes: BC1001_0147

27. UDP-glucose:alpha-D-galactose-1-phosphate uridylyltransferase, EC 2.7.7.12
   alpha-D-galactose 1-phosphate(2-) + UDP-D-glucose(2-) <-> alpha-D-glucose 1-phosphate(2-) + UDP-alpha-D-galactose  (intracellular)

28. UDP-glucose 4-epimerase, EC 5.1.3.2
   UDP-D-glucose(2-) <-> UDP-alpha-D-galactose  (intracellular)
   Genes: BC1001_0683 or BC1001_0688 or MetaCyc_GI28_693_MONOMER

29. UDP-N-acetyl-D-glucosamine 2-epimerase, EC 3.2.1.-, 3.2.1.183, 5.1.3.14
   H2O + UDP-N-acetyl-alpha-D-glucosamine(2-) <-> H(+) + UDP + N-acetyl-alpha-D-mannosamine  (intracellular)
   Genes: BC1001_0662 or BC1001_1240

30. UDP-4-deoxy-4-formamido-L-arabinose:undecaprenyl-phosphate 4-deoxy-4-formamido-L-arabinosyltransferase, EC 2.4.2.-, 2.7.8.30, 2.7.8.-
   UDP-4-deoxy-4-formamido-beta-L-arabinose + ditrans,octacis-undecaprenyl phosphate <-> 4-deoxy-4-formamido-alpha-L-arabinopyranosyl di-trans,octa-cis-undecaprenyl phosphate + UDP  (intracellular)
   Genes: BC1001_1837

31. UDP-N-acetyl-D-glucosamine 2-epimerase, EC 5.1.3.14
   UDP-N-acetyl-alpha-D-glucosamine(2-) <-> UDP-N-acetyl-alpha-D-mannosamine  (intracellular)
   Genes: BC1001_0662 or BC1001_1240 or MetaCyc_GI28_667_MONOMER or MetaCyc_GI28_1255_MONOMER

32. Phosphoenolpyruvate:UDP-N-acetyl-D-glucosamine 1-carboxyvinyl-transferase, EC 2.5.1.7
   UDP-N-acetyl-alpha-D-glucosamine(2-) + phosphoenolpyruvate <-> UDP-N-acetyl-3-O-(1-carboxylatovinyl)-alpha-D-glucosamine + phosphate  (intracellular)
   Genes: BC1001_3201 or MetaCyc_GI28_3259_MONOMER

33. chitobiose N-acetylglucosaminohydrolase, EC 3.2.1.52
   N,N'-diacetylchitobiose + H2O <-> 2 N-acetyl-D-glucosamine  (intracellular)
   Genes: BC1001_2531

34. Protein-N(pai)-phosphohistidine:sugar N(pai)-phosphotransferase, EC 2.7.1.69
   2 H(+) + N-acetyl-D-glucosamine 6-phosphate + Protein histidine <-> N-acetyl-D-glucosamine + Protein N(pi)-phospho-L-histidine  (intracellular)
   Genes: BC1001_0286

Genes: BC1001_1697, MetaCyc_GI28_1712_MONOMER, BC1001_0692, MetaCyc_GI28_697_MONOMER, BC1001_0783, BC1001_4707, BC1001_1641, BC1001_2447, MetaCyc_GI28_4693_MONOMER, MetaCyc_GI28_1656_MONOMER, MetaCyc_GI28_2481_MONOMER, BC1001_1658, BC1001_2627, MetaCyc_GI28_1673_MONOMER, MetaCyc_GI28_2669_MONOMER, BC1001_0147, BC1001_0519, BC1001_1660, BC1001_4844, BC1001_5448, MetaCyc_GI28_5523_MONOMER, MetaCyc_GI28_524_MONOMER, BC1001_0524, BC1001_0523, BC1001_1649, MetaCyc_GI28_528_MONOMER, MetaCyc_GI28_1664_MONOMER, BC1001_0657, MetaCyc_GI28_662_MONOMER, MetaCyc_GI28_1675_MONOMER, BC1001_0683, BC1001_0688, MetaCyc_GI28_693_MONOMER, BC1001_0284, BC1001_3330, MetaCyc_GI28_3844_MONOMER, MetaCyc_GI28_3397_MONOMER, MetaCyc_GI28_287_MONOMER, BC1001_1270, MetaCyc_GI28_1285_MONOMER, BC1001_3331, MetaCyc_GI28_3398_MONOMER, BC1001_0662, BC1001_1240, BC1001_0283, MetaCyc_GI28_286_MONOMER, BC1001_2499, MetaCyc_GI28_2535_MONOMER, BC1001_1837, MetaCyc_GI28_667_MONOMER, MetaCyc_GI28_1255_MONOMER, BC1001_3201, MetaCyc_GI28_3259_MONOMER, BC1001_2856, MetaCyc_GI28_2905_MONOMER, BC1001_2531, BC1001_0286, BC1001_2784, MetaCyc_GI28_1469_MONOMER

Subsystem: Amino sugar and nucleotide sugar metabolism